One subsystem of bin2.mdl (vicru93/Community-scale-metabolic-modelling-in-AD), a genome-scale metabolic model of an organism or community that the file does not name: 4 reactions and 6 genes.
The model file names no subsystems; reactions are grouped by the subsystem or pathway that their identifiers have in BiGG, VMH, KEGG or MetaCyc, so a group may be only a fragment of its pathway.

- Malonyl-acyl-carrierprotein- + Malonyl-acp-methyl-ester <-> CO2 + ACP + 3-Ketoglutaryl-ACP-methyl-ester in the cytosol. 3-oxo-glutaryl-[acp] methyl ester synthase, encoded by bin2_IDBA_re-assembly_contigs.fa_assembly.RAST.CDS.2484_mRNA and bin2_IDBA_re-assembly_contigs.fa_assembly.RAST.CDS.2484.
- 3-hydroxypimeloyl-ACP-methyl-esters -> H2O + Enoylpimeloyl-ACP-methyl-esters in the cytosol. RXN-11481 (EC 4.2.1.59), encoded by bin2_IDBA_re-assembly_contigs.fa_assembly.RAST.CDS.2483_mRNA and bin2_IDBA_re-assembly_contigs.fa_assembly.RAST.CDS.2483.
- NADPH + H+ + Enoylpimeloyl-ACP-methyl-esters <-> NADP + O-[S-(6-methoxycarbonylhexanoyl)pantetheine-4'-phosphoryl]-L-serine(1-) residue in the cytosol. RXN-11482 (EC 1.3.1.10), encoded by bin2_IDBA_re-assembly_contigs.fa_assembly.RAST.CDS.1127 and bin2_IDBA_re-assembly_contigs.fa_assembly.RAST.CDS.2040.
- 3-Hydroxyglutaryl-ACP-methyl-ester -> H2O + Enoylglutaryl-ACP-methyl-esters in the cytosol. RXN-11477 (EC 4.2.1.59), encoded by bin2_IDBA_re-assembly_contigs.fa_assembly.RAST.CDS.2483_mRNA and bin2_IDBA_re-assembly_contigs.fa_assembly.RAST.CDS.2483.

Genes: bin2_IDBA_re-assembly_contigs.fa_assembly.RAST.CDS.2484_mRNA, bin2_IDBA_re-assembly_contigs.fa_assembly.RAST.CDS.2484, bin2_IDBA_re-assembly_contigs.fa_assembly.RAST.CDS.2483_mRNA, bin2_IDBA_re-assembly_contigs.fa_assembly.RAST.CDS.2483, bin2_IDBA_re-assembly_contigs.fa_assembly.RAST.CDS.1127, bin2_IDBA_re-assembly_contigs.fa_assembly.RAST.CDS.2040

Subsystem: biotin biosynthesis I